methylerythritol phosphate pathway II in an organism or community that the file does not name
Subsystem of output_orthofinder_from_CFT073 (PaulineGHG/aucomana), a genome-scale metabolic model of an organism or community that the file does not name. It holds 7 reactions and 6 genes.

- H+ + 2-C-methyl-D-erythritol 4-phosphate + CTP => 4-(cytidine 5'-diphospho)-2-C-methyl-D-erythritol + diphosphate in the cytosol. 2-C-methyl-D-erythritol 4-phosphate cytidylyltransferase, encoded by UTI89_C3118.
- 4-(cytidine 5'-diphospho)-2-C-methyl-D-erythritol + ATP => H+ + 2-phospho-4-(cytidine 5'-diphospho)-2-C-methyl-D-erythritol + ADP in the cytosol. 4-diphosphocytidyl-2-C-methyl-D-erythritol kinase, encoded by UTI89_C1402.
- 2-phospho-4-(cytidine 5'-diphospho)-2-C-methyl-D-erythritol => 2-C-methyl-D-erythritol-2,4-cyclodiphosphate + CMP in the cytosol. 2-C-methyl-D-erythritol 2,4-cyclodiphosphate synthase, encoded by UTI89_C3117.
- H+ + pyruvate + D-glyceraldehyde 3-phosphate => 1-deoxy-D-xylulose 5-phosphate + CO2 in the cytosol. 1-deoxy-D-xylulose 5-phosphate synthase, encoded by UTI89_C0443.
- (E)-4-hydroxy-3-methylbut-2-en-1-yl diphosphate + 2 a reduced ferredoxin [iron-sulfur] cluster + 2 H+ => isopentenyl diphosphate + 2 an oxidized ferredoxin [iron-sulfur] cluster + H2O in the cytosol. IspH protein, encoded by UTI89_C0031.
- isopentenyl diphosphate <=> prenyl diphosphate in the cytosol. Isopentenyl-diphosphate delta-isomerase, encoded by UTI89_C3274.
- (E)-4-hydroxy-3-methylbut-2-en-1-yl diphosphate + 2 a reduced ferredoxin [iron-sulfur] cluster + 2 H+ => prenyl diphosphate + 2 an oxidized ferredoxin [iron-sulfur] cluster + H2O in the cytosol. IspH protein, encoded by UTI89_C0031.